Phenylalanine, tyrosine and tryptophan biosynthesis in an organism or community that the file does not name
Subsystem of Model Exported from COBRA Toolbox (jensenlab/BacterAI), a genome-scale metabolic model of an organism or community that the file does not name. It holds 15 reactions and 17 genes.
The model file names no subsystems; reactions are grouped by the subsystem or pathway that their identifiers have in BiGG, VMH, KEGG or MetaCyc, so a group may be only a fragment of its pathway.

1. Phosphoenolpyruvate:D-erythrose-4-phosphate, EC 2.5.1.54
   H2O + Phosphoenolpyruvate + D-Erythrose4-phosphate → Phosphate + 2-Dehydro-3-deoxy-D-arabino-heptonate 7-phosphate  (cytosol)
   Genes: DK181_RS02230 and DK181_RS02235

2. 2-Dehydro-3-deoxy-D-arabino-heptonate 7-phosphate phosphate-lyase, EC 4.2.3.4
   2-Dehydro-3-deoxy-D-arabino-heptonate 7-phosphate → Phosphate + 5-Dehydroquinate  (cytosol)
   Genes: DK181_RS06165

3. 3-Dehydroquinate hydro-lyase, EC 4.2.1.10
   5-Dehydroquinate → H2O + 3-Dehydroshikimate  (cytosol)
   Genes: DK181_RS06175

4. Shikimate:NADP+ 5-oxidoreductase, EC 1.1.1.25
   NADPH + H+ + 3-Dehydroshikimate → NADP + Shikimate  (cytosol)
   Genes: DK181_RS06170

5. ATP:shikimate 3-phosphotransferase, EC 2.7.1.71
   ATP + Shikimate → ADP + H+ + 3-phosphoshikimate  (cytosol)
   Genes: DK181_RS03930

6. Phosphoenolpyruvate:3-phosphoshikimate, EC 2.5.1.19
   Phosphoenolpyruvate + 3-phosphoshikimate ⇌ Phosphate + 5-O-(1-Carboxyvinyl)-3-phosphoshikimate  (cytosol)
   Genes: DK181_RS03925

7. 5-O-(1-Carboxyvinyl)-3-phosphoshikimate phosphate-lyase, EC 4.2.3.5
   5-O-(1-Carboxyvinyl)-3-phosphoshikimate → Phosphate + Chorismate  (cytosol)
   Genes: DK181_RS06160

8. Chorismate pyruvate-lyase (amino-accepting), EC 4.1.3.27
   Ammonium + Chorismate → H2O + Pyruvate + H+ + Anthranilate  (cytosol)
   Genes: DK181_RS07585 and DK181_RS07580

9. N-(5-Phospho-D-ribosyl)anthranilate:pyrophosphate, EC 2.4.2.18
   Anthranilate + PRPP → PPi + H+ + N-5-phosphoribosyl-anthranilate  (cytosol)
   Genes: DK181_RS07575

10. N-(5-Phospho-beta-D-ribosyl)anthranilate ketol-isomerase, EC 5.3.1.24
   N-5-phosphoribosyl-anthranilate → 1-(2-carboxyphenylamino)-1-deoxyribulose 5-phosphate  (cytosol)
   Genes: DK181_RS07565

11. 1-(2-Carboxyphenylamino)-1-deoxy-D-ribulose-5-phosphate, EC 4.1.1.48
   H+ + 1-(2-carboxyphenylamino)-1-deoxyribulose 5-phosphate → H2O + CO2 + Indoleglycerol phosphate  (cytosol)
   Genes: DK181_RS07570

12. Chorismate pyruvate-lyase (amino-accepting), EC 4.1.3.27
   L-Glutamine + Chorismate → Pyruvate + L-Glutamate + H+ + Anthranilate  (cytosol)
   Genes: DK181_RS07585 and DK181_RS07580

13. Chorismate pyruvatemutase, EC 5.4.99.5
   Chorismate → Prephenate  (cytosol)
   Genes: DK181_RS06985 or DK181_RS07590

14. Prephenate hydro-lyase (decarboxylating), EC 4.2.1.51
   H+ + Prephenate → H2O + CO2 + Phenylpyruvate  (cytosol)
   Genes: DK181_RS03935

15. Prephenate:NAD+ oxidoreductase(decarboxylating), EC 1.3.1.12
   NAD + Prephenate → NADH + CO2 + p-hydroxyphenylpyruvate  (cytosol)
   Genes: DK181_RS06155